1367477.3 (emmamglass/ProbioticsAndWomensHealth): Inositol phosphate metabolism
Organism: Bacillus infantis NRRL B-14911
6 reactions and 13 genes.
The model file names no subsystems; reactions are grouped by the subsystem or pathway that their identifiers have in BiGG, VMH, KEGG or MetaCyc, so a group may be only a fragment of its pathway.
Identifiers like bif:N288_22370 are KEGG genes, often of other species, which seem to stand in for this genome's matching genes.

reaction | equation | compartment | EC | gene rule | PMID
ATP:5-dehydro-2-deoxy-D-gluconate 6-phosphotransferase | 5-Dehydro-2-deoxy-D-gluconate + ATP <=> DKHP + ADP + H+ | cytosol | 2.7.1.92 | bif:N288_22370 | -
D-Chiro-Inositol:Nad+ Oxidoreductase | (+)-chiro-inositol + NAD <=> (2R,3R,4S,5S,6R)-2,3,4,5,6-pentahydroxycyclohexanone + NADH + H+ | cytosol | 1.1.1.18, 1.1.1.369 | muh:HYN43_022425 or pchi:PC41400_10920 or plen:EIM92_05965 or tpt:Tpet_0506 or psyh:D0S48_10475 or mas:Mahau_2741 | -
1D-myo-Inositol 1-phosphate phosphohydrolase | Inositol 1-phosphate + H2O => Phosphate + L-Inositol | cytosol | 3.1.3.25 | eat:EAT1b_2794 or bif:N288_08870 | -
1D-myo-Inositol 4-phosphate phosphohydrolase | Inositol 4-phosphate + H2O => Phosphate + L-Inositol | cytosol | 3.1.3.25 | eat:EAT1b_2794 or bif:N288_08870 | -
scyllo-inositol:NADP+ oxidoreductase | scyllo-Inositol + NADP <=> NADPH + H+ + 2-Inosose | cytosol | 1.1.1.-, 1.1.1.371 | bif:N288_21875 or salj:SMD11_4343 or bif:N288_20630 | -
2,4,6/3,5-Pentahydroxycyclohexanone hydro-lyase | 2-Inosose => DKDI + H2O | cytosol | 4.2.1.44 | cohn:KCTCHS21_33960 | -